One subsystem of 29382.24 (emmamglass/PATHGENN), a genome-scale metabolic model of Staphylococcus cohnii: 4 reactions and 8 genes.
The model file names no subsystems; reactions are grouped by the subsystem or pathway that their identifiers have in BiGG, VMH, KEGG or MetaCyc, so a group may be only a fragment of its pathway.
Gene identifiers with a prefix, such as bbt:BBta_4737, appear to be sequence matches in KEGG and can belong to other species.

- Alkanesulfonate + O2 + FMNH2 <=> H2O + FMN + Sulfite + RCHO in the cytosol. alkanesulfonate, reduced-FMN:oxygen oxidoreductase (EC 1.14.14.5), encoded by bbt:BBta_4737 or pam:PANA_1376 or scoh:BZ166_05735 or scoh:BZ166_05330 or ava:Ava_2443 or bra:BRADO4512.
- 3-phosphoadenylylsulfate + trdrd <=> Adenosine 3-5-bisphosphate + H+ + Sulfite + trdox in the cytosol. Phosphoadenylyl-Sulfate Reductase (Thioredoxin) (EC 1.8.4.8), encoded by scoh:BZ166_04200.
- H2O + 3-phosphoadenylylsulfate => Phosphate + APS in the cytosol. 3'-Phospho-5'-Adenylyl Sulfate 3'-Phosphohydrolase (EC 3.1.3.7), encoded by scoh:BZ166_09890.
- 5 H2O + 8 Cytochrome c3+ + H2S2O3 <=> 2 Sulfate + 11 H+ + 8 Cytochrome c2+ in the cytosol. rxn40040_c, no gene assigned.

Genes: bbt:BBta_4737, pam:PANA_1376, scoh:BZ166_05735, scoh:BZ166_05330, ava:Ava_2443, bra:BRADO4512, scoh:BZ166_09890, scoh:BZ166_04200

Subsystem: Sulfur metabolism